Glycine and Serine Metabolism in an organism or community that the file does not name
Subsystem of GCF_902166105.1 (pascalaldo/bigg_models_data), a genome-scale metabolic model of an organism or community that the file does not name. It holds 10 reactions and 15 genes.
The model file names no subsystems; reactions are grouped by the subsystem or pathway that their identifiers have in BiGG, VMH, KEGG or MetaCyc, so a group may be only a fragment of its pathway.

- 4-Hydroxy-L-threonine <=> Glycolaldehyde + Glycine in the cytosol. 4-hydroxy-L-threonine aldolase, no gene assigned.
- L-Serine + 5,6,7,8-Tetrahydrofolate <=> Glycine + H2O + 5,10-Methylenetetrahydrofolate in the cytosol. Glycine hydroxymethyltransferase, reversible (EC 2.1.2.1), encoded by CLOINNGCF_902166105_09820.
- NADP+ + D-Serine <=> 2-Aminomalonate semialdehyde + H+ + NADPH in the cytosol. D-serine dehydrogenase, encoded by CLOINNGCF_902166105_23200.
- NADP+ + L-Serine <=> 2-Aminomalonate semialdehyde + H+ + NADPH in the cytosol. L-serine dehydrogenase (EC 1.1.1.276), encoded by CLOINNGCF_902166105_23200.
- ATP + (R)-Glycerate => D-Glycerate 2-phosphate + ADP + H+ in the cytosol. Glycerate kinase (EC 2.7.1.165, 2.7.1.31), encoded by CLOINNGCF_902166105_15135.
- L-Aspartate 4-semialdehyde + H+ + NADH => L-Homoserine + NAD+ in the cytosol. Homoserine dehydrogenase  NADH   irreversible (EC 1.1.1.3), encoded by CLOINNGCF_902166105_23275.
- 3-Phospho-D-glycerate + NAD+ => 3-Phosphohydroxypyruvate + H+ + NADH in the cytosol. Phosphoglycerate dehydrogenase (EC 1.1.1.95), encoded by CLOINNGCF_902166105_05155 or CLOINNGCF_902166105_09625 or CLOINNGCF_902166105_11640 or CLOINNGCF_902166105_13960 or CLOINNGCF_902166105_16530 or (CLOINNGCF_902166105_05670 and CLOINNGCF_902166105_13960).
- 3-Phosphohydroxypyruvate + L-Glutamate => 2-Oxoglutarate + O-Phospho-L-serine in the cytosol. Phosphoserine transaminase (EC 2.6.1.52), encoded by CLOINNGCF_902166105_16535.
- H2O + O-Phospho-L-serine => Phosphate + L-Serine in the cytosol. Phosphoserine phosphatase (L-serine) (EC 3.1.3.3), encoded by CLOINNGCF_902166105_09095.
- L-Serine => Ammonium + Pyruvate in the cytosol. L-serine deaminase (EC 4.3.1.15, 4.3.1.17, 4.3.1.19), encoded by CLOINNGCF_902166105_08545 or CLOINNGCF_902166105_17540 or CLOINNGCF_902166105_22325.